A KEGG organism pathway
Organism: Paenacidovorax monticola (Prokaryotes > Bacteria > Betaproteobacteria > Paenacidovorax) (part 1 of 2)
Derived from the reference map by orthology, which does not show that the pathway is active here.

Reaction sequence 1
Step 1: Pyruvate <=> (S)-2-Acetolactate. (S)-2-Acetolactate + CO2 <=> 2 Pyruvate (R00226, EC 2.2.1.6). Catalysed by acetolactate synthase I/II/III large subunit: H9L24_01010, H9L24_08150; acetolactate synthase I/III small subunit: ilvN (H9L24_07055).
Step 2: (S)-2-Acetolactate <=> 3-Hydroxy-3-methyl-2-oxobutanoic acid (R05071, EC 1.1.1.86). Catalysed by ketol-acid reductoisomerase: ilvC (H9L24_07050).
Step 3: 3-Hydroxy-3-methyl-2-oxobutanoic acid <=> (R)-2,3-Dihydroxy-3-methylbutanoate. (R)-2,3-Dihydroxy-3-methylbutanoate + NADP+ <=> 3-Hydroxy-3-methyl-2-oxobutanoic acid + NADPH + H+ (R04440, EC 1.1.1.86). Catalysed by ketol-acid reductoisomerase: ilvC.
- Alternative to steps 2-3: (S)-2-Acetolactate => (R)-2,3-Dihydroxy-3-methylbutanoate. (R)-2,3-Dihydroxy-3-methylbutanoate + NADP+ <=> (S)-2-Acetolactate + NADPH + H+ (R04439, EC 1.1.1.86). Catalysed by ketol-acid reductoisomerase: ilvC.
Step 4: (R)-2,3-Dihydroxy-3-methylbutanoate <=> 3-Methyl-2-oxobutanoic acid. (R)-2,3-Dihydroxy-3-methylbutanoate <=> 3-Methyl-2-oxobutanoic acid + H2O (R04441, EC 4.2.1.9). Catalysed by dihydroxy-acid dehydratase: ilvD (H9L24_00585).
Step 5: 3-Methyl-2-oxobutanoic acid <=> L-Valine. L-Valine + 2-Oxoglutarate <=> 3-Methyl-2-oxobutanoic acid + L-Glutamate (R01214, EC 2.6.1.42). Catalysed by branched-chain amino acid aminotransferase: H9L24_14355.
Step 6: New starting compound: 2-Oxobutanoate <=> (S)-2-Aceto-2-hydroxybutanoate. Pyruvate + 2-Oxobutanoate <=> (S)-2-Aceto-2-hydroxybutanoate + CO2 (R08648, EC 2.2.1.6). Catalysed by acetolactate synthase I/II/III large subunit: H9L24_01010, H9L24_08150; acetolactate synthase I/III small subunit: ilvN.
Step 7: (S)-2-Aceto-2-hydroxybutanoate <=> (R)-3-Hydroxy-3-methyl-2-oxopentanoate (R05069, EC 1.1.1.86). Catalysed by ketol-acid reductoisomerase: ilvC.
Step 8: (R)-3-Hydroxy-3-methyl-2-oxopentanoate <=> (R)-2,3-Dihydroxy-3-methylpentanoate. (R)-2,3-Dihydroxy-3-methylpentanoate + NADP+ <=> (R)-3-Hydroxy-3-methyl-2-oxopentanoate + NADPH + H+ (R05068, EC 1.1.1.86). Catalysed by ketol-acid reductoisomerase: ilvC.
Step 9: (R)-2,3-Dihydroxy-3-methylpentanoate <=> (S)-3-Methyl-2-oxopentanoic acid. (R)-2,3-Dihydroxy-3-methylpentanoate <=> (S)-3-Methyl-2-oxopentanoic acid + H2O (R05070, EC 4.2.1.9). Catalysed by dihydroxy-acid dehydratase: ilvD.
Step 10: (S)-3-Methyl-2-oxopentanoic acid <=> L-Isoleucine. L-Isoleucine + 2-Oxoglutarate <=> (S)-3-Methyl-2-oxopentanoic acid + L-Glutamate (R02199, EC 2.6.1.42). Catalysed by branched-chain amino acid aminotransferase: H9L24_14355.

Reaction sequence 2
Step 1: Acetyl-CoA + Oxaloacetate <=> Citrate. Citrate + CoA <=> Acetyl-CoA + H2O + Oxaloacetate (R00351, EC 2.3.3.1, 2.3.3.5). Catalysed by citrate synthase: H9L24_07300, H9L24_08635, H9L24_16325; 2-methylcitrate synthase: prpC (H9L24_04225).
Step 2: Citrate <=> cis-Aconitate. Citrate <=> cis-Aconitate + H2O (R01325, EC 4.2.1.3). Catalysed by aconitate hydratase: H9L24_20975; aconitate hydratase 2 / 2-methylisocitrate dehydratase: acnB (H9L24_08540).
Step 3: cis-Aconitate <=> Isocitrate. Isocitrate <=> cis-Aconitate + H2O (R01900, EC 4.2.1.3). Catalysed by aconitate hydratase: H9L24_20975; aconitate hydratase 2 / 2-methylisocitrate dehydratase: acnB.
Step 4: Isocitrate <=> Glyoxylate. Isocitrate <=> Succinate + Glyoxylate (R00479, EC 4.1.3.1). Catalysed by isocitrate/methylisocitrate lyase: aceA (H9L24_02220).
Step 5: Acetyl-CoA + Glyoxylate <=> (S)-Malate. (S)-Malate + CoA <=> Acetyl-CoA + H2O + Glyoxylate (R00472, EC 2.3.3.9). Catalysed by malate synthase: H9L24_13280.
Step 6: (S)-Malate <=> Oxaloacetate. (S)-Malate + NAD+ <=> Oxaloacetate + NADH + H+ (R00342, EC 1.1.1.37). Catalysed by malate dehydrogenase: H9L24_08560.

Reaction sequence 3
Step 1: L-Valine <=> 3-Methyl-2-oxobutanoic acid. Reaction R01214 (H9L24_14355), as in step 5 of reaction sequence 1.
Step 2: 3-Methyl-2-oxobutanoic acid <=> 2-Dehydropantoate. 5,10-Methylenetetrahydrofolate + 3-Methyl-2-oxobutanoic acid + H2O <=> Tetrahydrofolate + 2-Dehydropantoate (R01226, EC 2.1.2.11). Catalysed by 3-methyl-2-oxobutanoate hydroxymethyltransferase: panB (H9L24_11030).
Step 3: 2-Dehydropantoate <=> (R)-Pantoate. (R)-Pantoate + NADP+ <=> 2-Dehydropantoate + NADPH + H+ (R02472, EC 1.1.1.169). Catalysed by 2-dehydropantoate 2-reductase: H9L24_14370.
Step 4: New starting compound: L-Aspartate <=> beta-Alanine. L-Aspartate <=> beta-Alanine + CO2 (R00489, EC 4.1.1.11). Catalysed by aspartate 1-decarboxylase: H9L24_10975.
Step 5: (R)-Pantoate + beta-Alanine <=> Pantothenate. ATP + (R)-Pantoate + beta-Alanine <=> AMP + Diphosphate + Pantothenate (R02473, EC 6.3.2.1). Catalysed by pantoate--beta-alanine ligase: H9L24_11035.

Reaction sequence 4
Step 1: Chorismate <=> Prephenate (R01715, EC 5.4.99.5). Catalysed by chorismate mutase / prephenate dehydratase: pheA (H9L24_06870).
Step 2: Prephenate <=> Phenylpyruvate. Prephenate <=> Phenylpyruvate + H2O + CO2 (R01373, EC 4.2.1.51, 4.2.1.91). Catalysed by cyclohexadienyl dehydratase: H9L24_04265; chorismate mutase / prephenate dehydratase: pheA.
Step 3: Phenylpyruvate <=> L-Phenylalanine. L-Phenylalanine + 2-Oxoglutarate <=> Phenylpyruvate + L-Glutamate (R00694, EC 2.6.1.57, 2.6.1.9). Catalysed by histidinol-phosphate aminotransferase: H9L24_00825, H9L24_03170, H9L24_19785; aromatic-amino-acid transaminase: H9L24_05270.

Reaction sequence 5
Step 1: L-Serine <=> O-Acetyl-L-serine. L-Serine + Acetyl-CoA <=> O-Acetyl-L-serine + CoA (R00586, EC 2.3.1.30). Catalysed by serine O-acetyltransferase: H9L24_06335.
Step 2: O-Acetyl-L-serine + Hydrogen sulfide <=> L-Cysteine. O-Acetyl-L-serine + Hydrogen sulfide <=> L-Cysteine + Acetate (R00897, EC 2.5.1.47). Catalysed by cysteine synthase: cysK (H9L24_12310).

Reaction sequence 6 (genes listed for only part of it)
Step 1: 5-Phospho-alpha-D-ribose 1-diphosphate <=> 1-(5-Phospho-D-ribosyl)-ATP. 1-(5-Phospho-D-ribosyl)-ATP + Diphosphate <=> ATP + 5-Phospho-alpha-D-ribose 1-diphosphate (R01071, EC 2.4.2.17). Catalysed by ATP phosphoribosyltransferase: H9L24_19755; ATP phosphoribosyltransferase regulatory subunit: H9L24_07825.
Step 2: 1-(5-Phospho-D-ribosyl)-ATP <=> Phosphoribosyl-AMP. 1-(5-Phospho-D-ribosyl)-ATP + H2O <=> Phosphoribosyl-AMP + Diphosphate (R04035, EC 3.6.1.31). Catalysed by phosphoribosyl-ATP pyrophosphohydrolase: H9L24_19820.
Step 3: Phosphoribosyl-AMP <=> 5-(5-Phospho-D-ribosylaminoformimino)-1-(5-phosphoribosyl)-imidazole-4-carboxamide. Phosphoribosyl-AMP + H2O <=> 5-(5-Phospho-D-ribosylaminoformimino)-1-(5-phosphoribosyl)-imidazole-4-carboxamide (R04037, EC 3.5.4.19). Catalysed by phosphoribosyl-AMP cyclohydrolase: hisI (H9L24_19815).
Step 4: 5-(5-Phospho-D-ribosylaminoformimino)-1-(5-phosphoribosyl)-imidazole-4-carboxamide <=> N-(5'-Phospho-D-1'-ribulosylformimino)-5-amino-1-(5''-phospho-D-ribosyl)-4-imidazolecarboxamide (R04640, EC 5.3.1.16). Catalysed by phosphoribosylformimino-5-aminoimidazole carboxamide ribotide isomerase: hisA (H9L24_19800).
Step 5: N-(5'-Phospho-D-1'-ribulosylformimino)-5-amino-1-(5''-phospho-D-ribosyl)-4-imidazolecarboxamide <=> D-erythro-1-(Imidazol-4-yl)glycerol 3-phosphate. N-(5'-Phospho-D-1'-ribulosylformimino)-5-amino-1-(5''-phospho-D-ribosyl)-4-imidazolecarboxamide + L-Glutamine <=> D-erythro-1-(Imidazol-4-yl)glycerol 3-phosphate + 1-(5'-Phosphoribosyl)-5-amino-4-imidazolecarboxamide + L-Glutamate (R04558, EC 4.3.2.10). Catalysed by imidazole glycerol-phosphate synthase subunit HisF: hisF (H9L24_19805); imidazole glycerol-phosphate synthase subunit HisH: hisH (H9L24_19795).
Step 6: D-erythro-1-(Imidazol-4-yl)glycerol 3-phosphate <=> 3-(Imidazol-4-yl)-2-oxopropyl phosphate. D-erythro-1-(Imidazol-4-yl)glycerol 3-phosphate <=> 3-(Imidazol-4-yl)-2-oxopropyl phosphate + H2O (R03457, EC 4.2.1.19). Catalysed by imidazoleglycerol-phosphate dehydratase: hisB (H9L24_19790).
Step 7: 3-(Imidazol-4-yl)-2-oxopropyl phosphate <=> L-Histidinol phosphate. L-Histidinol phosphate + 2-Oxoglutarate <=> 3-(Imidazol-4-yl)-2-oxopropyl phosphate + L-Glutamate (R03243, EC 2.6.1.9). Catalysed by histidinol-phosphate aminotransferase: H9L24_00825, H9L24_03170, H9L24_19785.
Step 8: L-Histidinol phosphate <=> L-Histidinol. L-Histidinol phosphate + H2O <=> L-Histidinol + Orthophosphate (R03013, EC 3.1.3.15). Catalysed by histidinol-phosphatase: H9L24_21135.
Step 9: L-Histidinol <=> L-Histidinal. Reaction R03012. No gene is listed for this step.
Step 10: L-Histidinal <=> L-Histidine. Reaction R01163. No gene is listed for this step.

Reaction sequence 7 (genes listed for only part of it)
Step 1: D-Glyceraldehyde 3-phosphate + Pyruvate <=> 1-Deoxy-D-xylulose 5-phosphate. Pyruvate + D-Glyceraldehyde 3-phosphate <=> 1-Deoxy-D-xylulose 5-phosphate + CO2 (R05636, EC 2.2.1.7). Catalysed by 1-deoxy-D-xylulose-5-phosphate synthase: dxs (H9L24_21485).
Step 2: 1-Deoxy-D-xylulose 5-phosphate <=> 2-C-Methyl-D-erythritol 4-phosphate. 2-C-Methyl-D-erythritol 4-phosphate + NADP+ <=> 1-Deoxy-D-xylulose 5-phosphate + NADPH + H+ (R05688, EC 1.1.1.267). Catalysed by 1-deoxy-D-xylulose-5-phosphate reductoisomerase: H9L24_07495.
Step 3: 2-C-Methyl-D-erythritol 4-phosphate <=> 4-(Cytidine 5'-diphospho)-2-C-methyl-D-erythritol. 2-C-Methyl-D-erythritol 4-phosphate + CTP <=> 4-(Cytidine 5'-diphospho)-2-C-methyl-D-erythritol + Diphosphate (R05633, EC 2.7.7.60). Catalysed by 2-C-methyl-D-erythritol 4-phosphate cytidylyltransferase: H9L24_01090.
Step 4: 4-(Cytidine 5'-diphospho)-2-C-methyl-D-erythritol <=> 2-Phospho-4-(cytidine 5'-diphospho)-2-C-methyl-D-erythritol. 4-(Cytidine 5'-diphospho)-2-C-methyl-D-erythritol + ATP <=> 2-Phospho-4-(cytidine 5'-diphospho)-2-C-methyl-D-erythritol + ADP (R05634, EC 2.7.1.148). Catalysed by 4-diphosphocytidyl-2-C-methyl-D-erythritol kinase: ispE (H9L24_20330).
Step 5: 2-Phospho-4-(cytidine 5'-diphospho)-2-C-methyl-D-erythritol <=> 2-C-Methyl-D-erythritol 2,4-cyclodiphosphate. 2-Phospho-4-(cytidine 5'-diphospho)-2-C-methyl-D-erythritol <=> 2-C-Methyl-D-erythritol 2,4-cyclodiphosphate + CMP (R05637, EC 4.6.1.12). Catalysed by 2-C-methyl-D-erythritol 2,4-cyclodiphosphate synthase: H9L24_01095.
Step 6: 2-C-Methyl-D-erythritol 2,4-cyclodiphosphate <=> 1-Hydroxy-2-methyl-2-butenyl 4-diphosphate. 2-C-Methyl-D-erythritol 2,4-cyclodiphosphate + 2 Reduced ferredoxin <=> 1-Hydroxy-2-methyl-2-butenyl 4-diphosphate + H2O + 2 Oxidized ferredoxin (R08689, EC 1.17.7.1). Catalysed by (E)-4-hydroxy-3-methylbut-2-enyl-diphosphate synthase: ispG (H9L24_07875). Alternatively: 1-Hydroxy-2-methyl-2-butenyl 4-diphosphate + H2O + Oxidized flavodoxin <=> 2-C-Methyl-D-erythritol 2,4-cyclodiphosphate + Reduced flavodoxin (R10859, EC 1.17.7.3). Catalysed by (E)-4-hydroxy-3-methylbut-2-enyl-diphosphate synthase: ispG.
Step 7: 1-Hydroxy-2-methyl-2-butenyl 4-diphosphate <=> Isopentenyl diphosphate. 1-Hydroxy-2-methyl-2-butenyl 4-diphosphate + 2 Reduced ferredoxin + 2 H+ <=> Isopentenyl diphosphate + 2 Oxidized ferredoxin + H2O (R05884, EC 1.17.7.4). Catalysed by 4-hydroxy-3-methylbut-2-en-1-yl diphosphate reductase: ispH (H9L24_10800).
Step 8: Isopentenyl diphosphate <=> Dimethylallyl diphosphate. Reaction R01123. No gene is listed for this step.

Reaction sequence 8 (genes listed for only part of it)
Step 1: L-Glutamate <=> L-Glutamyl-tRNA(Glu). tRNA(Glu) + L-Glutamate + ATP <=> L-Glutamyl-tRNA(Glu) + Diphosphate + AMP (R05578, EC 6.1.1.17). Catalysed by glutamyl-tRNA synthetase: H9L24_02585.
Step 2: L-Glutamyl-tRNA(Glu) <=> (S)-4-Amino-5-oxopentanoate. L-Glutamyl-tRNA(Glu) + NADPH + H+ <=> (S)-4-Amino-5-oxopentanoate + tRNA(Glu) + NADP+ (R04109, EC 1.2.1.70). Catalysed by glutamyl-tRNA reductase: H9L24_20065.
Step 3: (S)-4-Amino-5-oxopentanoate <=> 5-Aminolevulinate. Reaction R02272. No gene is listed for this step.
Step 4: 5-Aminolevulinate <=> Porphobilinogen. 2 5-Aminolevulinate <=> Porphobilinogen + 2 H2O (R00036, EC 4.2.1.24). Catalysed by porphobilinogen synthase: hemB (H9L24_14725).
Step 5: Porphobilinogen <=> Hydroxymethylbilane. 4 Porphobilinogen + H2O <=> Hydroxymethylbilane + 4 Ammonia (R00084, EC 2.5.1.61). Catalysed by hydroxymethylbilane synthase: hemC (H9L24_21415).
Step 6: Hydroxymethylbilane <=> Uroporphyrinogen III. Hydroxymethylbilane <=> Uroporphyrinogen III + H2O (R03165, EC 4.2.1.75). Catalysed by uroporphyrinogen-III synthase: H9L24_21410.
Step 7: Uroporphyrinogen III <=> Coproporphyrinogen III. Uroporphyrinogen III <=> Coproporphyrinogen III + 4 CO2 (R03197, EC 4.1.1.37). Catalysed by uroporphyrinogen decarboxylase: H9L24_18480.
Step 8: Coproporphyrinogen III <=> Protoporphyrinogen IX. Coproporphyrinogen III + 2 S-Adenosyl-L-methionine <=> Protoporphyrinogen IX + 2 CO2 + 2 L-Methionine + 2 5'-Deoxyadenosine (R06895, EC 1.3.98.3). Catalysed by oxygen-independent coproporphyrinogen III oxidase: hemN (H9L24_00715).
Step 9: Protoporphyrinogen IX => Protoporphyrin. Protoporphyrinogen IX + 3 Acceptor <=> Protoporphyrin + 3 Reduced acceptor (R12605, EC 1.3.99.-). Catalysed by protoporphyrinogen IX oxidase: H9L24_14720.
Step 10: Protoporphyrin <=> Heme. Reaction R00310. No gene is listed for this step.

Reaction sequence 9 (genes listed for only part of it)
Step 1: Phosphoenolpyruvate + D-Erythrose 4-phosphate <=> 2-Dehydro-3-deoxy-D-arabino-heptonate 7-phosphate. Phosphoenolpyruvate + D-Erythrose 4-phosphate + H2O <=> 2-Dehydro-3-deoxy-D-arabino-heptonate 7-phosphate + Orthophosphate (R01826, EC 2.5.1.54). Catalysed by 3-deoxy-7-phosphoheptulonate synthase: H9L24_11980, H9L24_15635.
Step 2: 2-Dehydro-3-deoxy-D-arabino-heptonate 7-phosphate <=> 3-Dehydroquinate. Reaction R03083. No gene is listed for this step.
Step 3: 3-Dehydroquinate <=> 3-Dehydroshikimate. 3-Dehydroquinate <=> 3-Dehydroshikimate + H2O (R03084, EC 4.2.1.10). Catalysed by 3-dehydroquinate dehydratase II: aroQ (H9L24_08200).
Step 4: 3-Dehydroshikimate <=> Shikimate. Shikimate + NADP+ <=> 3-Dehydroshikimate + NADPH + H+ (R02413, EC 1.1.1.25). Catalysed by shikimate dehydrogenase: aroE (H9L24_12050).
Step 5: Shikimate <=> Shikimate 3-phosphate. ATP + Shikimate <=> ADP + Shikimate 3-phosphate (R02412, EC 2.7.1.71). Catalysed by shikimate kinase: H9L24_19650.
Step 6: Shikimate 3-phosphate <=> 5-O-(1-Carboxyvinyl)-3-phosphoshikimate. Phosphoenolpyruvate + Shikimate 3-phosphate <=> Orthophosphate + 5-O-(1-Carboxyvinyl)-3-phosphoshikimate (R03460, EC 2.5.1.19). Catalysed by 3-phosphoshikimate 1-carboxyvinyltransferase: H9L24_06880.
Step 7: 5-O-(1-Carboxyvinyl)-3-phosphoshikimate <=> Chorismate. 5-O-(1-Carboxyvinyl)-3-phosphoshikimate <=> Chorismate + Orthophosphate (R01714, EC 4.2.3.5). Catalysed by chorismate synthase: aroC (H9L24_07600).

Reaction sequence 10
Step 1: Chorismate <=> Anthranilate. Chorismate + Ammonia <=> Anthranilate + Pyruvate + H2O (R00985, EC 4.1.3.27). Catalysed by anthranilate synthase component II: H9L24_12960. Alternatively: Chorismate + L-Glutamine <=> Anthranilate + Pyruvate + L-Glutamate (R00986, EC 4.1.3.27). Catalysed by anthranilate synthase component II: H9L24_12960.
Step 2: Anthranilate <=> N-(5-Phospho-D-ribosyl)anthranilate. N-(5-Phospho-D-ribosyl)anthranilate + Diphosphate <=> Anthranilate + 5-Phospho-alpha-D-ribose 1-diphosphate (R01073, EC 2.4.2.18). Catalysed by anthranilate phosphoribosyltransferase: trpD (H9L24_12945).
Step 3: N-(5-Phospho-D-ribosyl)anthranilate <=> 1-(2-Carboxyphenylamino)-1-deoxy-D-ribulose 5-phosphate (R03509, EC 5.3.1.24). Catalysed by phosphoribosylanthranilate isomerase: H9L24_09455.
Step 4: 1-(2-Carboxyphenylamino)-1-deoxy-D-ribulose 5-phosphate <=> Indoleglycerol phosphate. 1-(2-Carboxyphenylamino)-1-deoxy-D-ribulose 5-phosphate <=> Indoleglycerol phosphate + CO2 + H2O (R03508, EC 4.1.1.48). Catalysed by indole-3-glycerol phosphate synthase: trpC (H9L24_12935).
Step 5: Indoleglycerol phosphate <=> L-Tryptophan. L-Serine + Indoleglycerol phosphate <=> L-Tryptophan + D-Glyceraldehyde 3-phosphate + H2O (R02722, EC 4.2.1.20). Catalysed by tryptophan synthase alpha chain: H9L24_09465; tryptophan synthase beta chain: trpB (H9L24_04100), trpB (H9L24_09460).

Reaction sequence 11 (genes listed for only part of it)
Step 1: L-Aspartate <=> 4-Phospho-L-aspartate. Reaction R00480. No gene is listed for this step.
Step 2: 4-Phospho-L-aspartate <=> L-Aspartate 4-semialdehyde. L-Aspartate 4-semialdehyde + Orthophosphate + NADP+ <=> 4-Phospho-L-aspartate + NADPH + H+ (R02291, EC 1.2.1.11). Catalysed by aspartate-semialdehyde dehydrogenase: asd (H9L24_09440).
Step 3: L-Aspartate 4-semialdehyde <=> (2S,4S)-4-Hydroxy-2,3,4,5-tetrahydrodipicolinate. L-Aspartate 4-semialdehyde + Pyruvate <=> (2S,4S)-4-Hydroxy-2,3,4,5-tetrahydrodipicolinate + H2O (R10147, EC 4.3.3.7). Catalysed by 4-hydroxy-tetrahydrodipicolinate synthase: H9L24_08745.
Step 4: (2S,4S)-4-Hydroxy-2,3,4,5-tetrahydrodipicolinate <=> 2,3,4,5-Tetrahydrodipicolinate. 2,3,4,5-Tetrahydrodipicolinate + NAD+ + H2O <=> (2S,4S)-4-Hydroxy-2,3,4,5-tetrahydrodipicolinate + NADH + H+ (R04198, EC 1.17.1.8). Catalysed by 4-hydroxy-tetrahydrodipicolinate reductase: dapB (H9L24_17165). Alternatively: 2,3,4,5-Tetrahydrodipicolinate + NADP+ + H2O <=> (2S,4S)-4-Hydroxy-2,3,4,5-tetrahydrodipicolinate + NADPH + H+ (R04199, EC 1.17.1.8). Catalysed by 4-hydroxy-tetrahydrodipicolinate reductase: dapB.
Step 5: 2,3,4,5-Tetrahydrodipicolinate <=> LL-2,6-Diaminoheptanedioate. Reaction R07613. No gene is listed for this step.
Step 6: LL-2,6-Diaminoheptanedioate <=> meso-2,6-Diaminoheptanedioate. Reaction R02735. No gene is listed for this step.
Step 7: meso-2,6-Diaminoheptanedioate <=> L-Lysine. meso-2,6-Diaminoheptanedioate <=> L-Lysine + CO2 (R00451, EC 4.1.1.20). Catalysed by diaminopimelate decarboxylase: lysA (H9L24_19600).

Reaction sequence 12 (genes listed for only part of it)
Step 1: Chorismate <=> 4-Hydroxybenzoate. Reaction R01302. No gene is listed for this step.
Step 2: 4-Hydroxybenzoate + all-trans-Polyprenyl diphosphate <=> 4-Hydroxy-3-polyprenylbenzoate. all-trans-Polyprenyl diphosphate + 4-Hydroxybenzoate <=> 4-Hydroxy-3-polyprenylbenzoate + Diphosphate (R05000, EC 2.5.1.39). Catalysed by 4-hydroxybenzoate polyprenyltransferase: ubiA (H9L24_12815).
Step 3: 4-Hydroxy-3-polyprenylbenzoate <=> 2-Polyprenylphenol. Reaction R04985. No gene is listed for this step.
Step 4: 2-Polyprenylphenol <=> 2-Polyprenyl-6-hydroxyphenol. Reaction R08768. No gene is listed for this step.
Step 5: 2-Polyprenyl-6-hydroxyphenol <=> 2-Polyprenyl-6-methoxyphenol. 2-Polyprenyl-6-hydroxyphenol + S-Adenosyl-L-methionine <=> 2-Polyprenyl-6-methoxyphenol + S-Adenosyl-L-homocysteine (R08769, EC 2.1.1.222). Catalysed by 2-polyprenyl-6-hydroxyphenyl methylase / 3-demethylubiquinone-9 3-methyltransferase: ubiG (H9L24_06850).
Step 6: 2-Polyprenyl-6-methoxyphenol <=> 2-Methoxy-6-all-trans-polyprenyl-1,4-benzoquinol. Reaction R12658. No gene is listed for this step.
Step 7: 2-Methoxy-6-all-trans-polyprenyl-1,4-benzoquinol <=> 5-Methoxy-2-methyl-3-(all-trans-polyprenyl)benzene-1,4-diol. S-Adenosyl-L-methionine + 2-Methoxy-6-all-trans-polyprenyl-1,4-benzoquinol <=> S-Adenosyl-L-homocysteine + 5-Methoxy-2-methyl-3-(all-trans-polyprenyl)benzene-1,4-diol (R09737, EC 2.1.1.201). Catalysed by demethylmenaquinone methyltransferase / 2-methoxy-6-polyprenyl-1,4-benzoquinol methylase: ubiE (H9L24_20140).
Step 8: 5-Methoxy-2-methyl-3-(all-trans-polyprenyl)benzene-1,4-diol <=> 3-Demethylubiquinol. 5-Methoxy-2-methyl-3-(all-trans-polyprenyl)benzene-1,4-diol + Reduced acceptor + Oxygen <=> 3-Demethylubiquinol + Acceptor + H2O (R12067, EC 1.14.99.60). Catalysed by 3-demethoxyubiquinol 3-hydroxylase: coq7 (H9L24_19195).
Step 9: 3-Demethylubiquinol <=> Ubiquinol. S-Adenosyl-L-methionine + 3-Demethylubiquinol <=> S-Adenosyl-L-homocysteine + Ubiquinol (R12657, EC 2.1.1.64). Catalysed by 2-polyprenyl-6-hydroxyphenyl methylase / 3-demethylubiquinone-9 3-methyltransferase: ubiG.

Reaction sequence 13 (genes listed for only part of it)
Step 1: L-Aspartate <=> 4-Phospho-L-aspartate. Reaction R00480. No gene is listed for this step.
Step 2: 4-Phospho-L-aspartate <=> L-Aspartate 4-semialdehyde. Reaction R02291 (asd), as in step 2 of reaction sequence 11.
Step 3: L-Aspartate 4-semialdehyde <=> L-Homoserine. L-Homoserine + NAD+ <=> L-Aspartate 4-semialdehyde + NADH + H+ (R01773, EC 1.1.1.3). Catalysed by homoserine dehydrogenase: H9L24_09325, H9L24_15785. Alternatively: L-Homoserine + NADP+ <=> L-Aspartate 4-semialdehyde + NADPH + H+ (R01775, EC 1.1.1.3). Catalysed by homoserine dehydrogenase: H9L24_09325, H9L24_15785.
Step 4: L-Homoserine <=> O-Phospho-L-homoserine. ATP + L-Homoserine <=> ADP + O-Phospho-L-homoserine (R01771, EC 2.7.1.39). Catalysed by homoserine kinase type II: H9L24_10030.
Step 5: O-Phospho-L-homoserine <=> L-Threonine. Reaction R01466. No gene is listed for this step.

Reaction sequence 14
Step 1: 3-Methyl-2-oxobutanoic acid + Acetyl-CoA <=> alpha-Isopropylmalate. alpha-Isopropylmalate + CoA <=> Acetyl-CoA + 3-Methyl-2-oxobutanoic acid + H2O (R01213, EC 2.3.3.13). Catalysed by 2-isopropylmalate synthase: H9L24_07040, leuA (H9L24_15740).
Step 2: alpha-Isopropylmalate <=> (2R,3S)-3-Isopropylmalate. alpha-Isopropylmalate <=> 2-Isopropylmaleate + H2O (R03968, EC 4.2.1.33). Catalysed by 3-isopropylmalate/(R)-2-methylmalate dehydratase small subunit: leuD (H9L24_09425). Then: (2R,3S)-3-Isopropylmalate <=> 2-Isopropylmaleate + H2O (R04001, EC 4.2.1.33). Catalysed by 3-isopropylmalate/(R)-2-methylmalate dehydratase small subunit: leuD.
Step 3: (2R,3S)-3-Isopropylmalate => 4-Methyl-2-oxopentanoate. (2R,3S)-3-Isopropylmalate + NAD+ <=> (2S)-2-Isopropyl-3-oxosuccinate + NADH + H+ (R04426, EC 1.1.1.85). Catalysed by 3-isopropylmalate dehydrogenase: leuB (H9L24_09430). Then: 4-Methyl-2-oxopentanoate + CO2 <=> (2S)-2-Isopropyl-3-oxosuccinate (R01652). Non-enzymatic.

Reaction sequence 15 (genes listed for only part of it)
Step 1: D-Glucose 1-phosphate <=> dTDP-glucose. dTTP + D-Glucose 1-phosphate <=> Diphosphate + dTDP-glucose (R02328, EC 2.7.7.24). Catalysed by glucose-1-phosphate thymidylyltransferase: rfbA (H9L24_18250).
Step 2: dTDP-glucose <=> dTDP-4-oxo-6-deoxy-D-glucose. dTDP-glucose <=> dTDP-4-oxo-6-deoxy-D-glucose + H2O (R06513, EC 4.2.1.46). Catalysed by dTDP-glucose 4,6-dehydratase: rfbB (H9L24_18240).
Step 3: dTDP-4-oxo-6-deoxy-D-glucose <=> dTDP-4-dehydro-beta-L-rhamnose. Reaction R06514. No gene is listed for this step.
Step 4: dTDP-4-dehydro-beta-L-rhamnose <=> dTDP-L-rhamnose. dTDP-L-rhamnose + NADP+ <=> dTDP-4-dehydro-beta-L-rhamnose + NADPH + H+ (R02777, EC 1.1.1.133). Catalysed by dTDP-4-dehydrorhamnose reductase: rfbD (H9L24_18245).

Reaction sequence 16 (genes listed for only part of it)
Step 1: Ammonia <=> L-Glutamine. ATP + L-Glutamate + Ammonia <=> ADP + Orthophosphate + L-Glutamine (R00253, EC 6.3.1.2). Catalysed by glutamine synthetase: glnA (H9L24_07715).
Step 2: L-Glutamine <=> Carbamoyl phosphate. Reaction R00575. No gene is listed for this step.
Step 3: Carbamoyl phosphate <=> L-Citrulline. Carbamoyl phosphate + L-Ornithine <=> Orthophosphate + L-Citrulline (R01398, EC 2.1.3.3). Catalysed by ornithine carbamoyltransferase: argF (H9L24_21045).
Step 4: L-Citrulline <=> N-(L-Arginino)succinate. ATP + L-Citrulline + L-Aspartate <=> AMP + Diphosphate + N-(L-Arginino)succinate (R01954, EC 6.3.4.5). Catalysed by argininosuccinate synthase: argG (H9L24_02540).
Step 5: N-(L-Arginino)succinate <=> L-Arginine. Reaction R01086. No gene is listed for this step.
Step 6: L-Arginine <=> CO2 + Ammonia. Reaction R13308. No gene is listed for this step.

Reaction sequence 17 (genes listed for only part of it)
Step 1: Dimethylallyl diphosphate + Isopentenyl diphosphate <=> Geranyl diphosphate. Dimethylallyl diphosphate + Isopentenyl diphosphate <=> Diphosphate + Geranyl diphosphate (R01658, EC 2.5.1.1). Catalysed by farnesyl diphosphate synthase: H9L24_21480.
Step 2: Geranyl diphosphate + Isopentenyl diphosphate <=> trans,trans-Farnesyl diphosphate. Geranyl diphosphate + Isopentenyl diphosphate <=> Diphosphate + trans,trans-Farnesyl diphosphate (R02003, EC 2.5.1.10). Catalysed by farnesyl diphosphate synthase: H9L24_21480.
Step 3: trans,trans-Farnesyl diphosphate + Isopentenyl diphosphate <=> Geranylgeranyl diphosphate. Reaction R02061. No gene is listed for this step.

Further reactions
- 3-Oxo-OPC8-CoA <=> OPC6-CoA. OPC6-CoA + Acetyl-CoA <=> CoA + 3-Oxo-OPC8-CoA (R07891, EC 2.3.1.16). Catalysed by acetyl-CoA acyltransferase: H9L24_03355, H9L24_04610, H9L24_02040, H9L24_12460.
- 3-Oxo-OPC6-CoA <=> OPC4-CoA. OPC4-CoA + Acetyl-CoA <=> CoA + 3-Oxo-OPC6-CoA (R07895, EC 2.3.1.16). Catalysed by acetyl-CoA acyltransferase: H9L24_03355, H9L24_04610, H9L24_02040, H9L24_12460.
- 3-Oxo-OPC4-CoA <=> (+)-7-Isojasmonic acid CoA. (+)-7-Isojasmonic acid CoA + Acetyl-CoA <=> CoA + 3-Oxo-OPC4-CoA (R07899, EC 2.3.1.16). Catalysed by acetyl-CoA acyltransferase: H9L24_03355, H9L24_04610, H9L24_02040, H9L24_12460.
- Geranylgeranyl diphosphate <=> Prephytoene diphosphate. 2 Geranylgeranyl diphosphate <=> Diphosphate + Prephytoene diphosphate (R02065, EC 2.5.1.32). Catalysed by 15-cis-phytoene synthase: hpnD (H9L24_00425).
- Prephytoene diphosphate <=> 15-cis-Phytoene. Prephytoene diphosphate <=> Diphosphate + 15-cis-Phytoene (R04218, EC 2.5.1.32). Catalysed by 15-cis-phytoene synthase: hpnD.
- Acetyl-CoA <=> Acetoacetyl-CoA. 2 Acetyl-CoA <=> CoA + Acetoacetyl-CoA (R00238, EC 2.3.1.16, 2.3.1.9). Catalysed by acetyl-CoA C-acetyltransferase: H9L24_03355, H9L24_04315, H9L24_04610, H9L24_05980, H9L24_15525, H9L24_17300, H9L24_19045; acetyl-CoA acyltransferase: H9L24_03355, H9L24_04610, H9L24_02040, H9L24_12460.
- 1,4-Dihydroxy-2-naphthoyl-CoA <=> 1,4-Dihydroxy-2-naphthoate. 1,4-Dihydroxy-2-naphthoyl-CoA + H2O <=> 1,4-Dihydroxy-2-naphthoate + CoA (R07262, EC 3.1.2.28). Catalysed by 1,4-dihydroxy-2-naphthoyl-CoA hydrolase: H9L24_15245.
- 2-Phosphoglycolate <=> Glycolate. 2-Phosphoglycolate + H2O <=> Glycolate + Orthophosphate (R01334, EC 3.1.3.18). Catalysed by phosphoglycolate phosphatase: H9L24_09715, H9L24_12985.
- Glycolate + Oxygen <=> Glyoxylate + Hydrogen peroxide (R00475, EC 1.1.3.15). Catalysed by glycolate dehydrogenase FAD-linked subunit: H9L24_13720.
- Glyoxylate + L-Glutamate <=> 2-Oxoglutarate + Glycine. Glycine + 2-Oxoglutarate <=> Glyoxylate + L-Glutamate (R00372, EC 2.6.1.-). Catalysed by 2-aminoadipate transaminase: H9L24_00925.
- Glycine <=> L-Serine. 5,10-Methylenetetrahydrofolate + Glycine + H2O <=> Tetrahydrofolate + L-Serine (R00945, EC 2.1.2.1). Catalysed by glycine hydroxymethyltransferase: H9L24_07580.
- Hydroxypyruvate <=> D-Glycerate. D-Glycerate + NAD+ <=> Hydroxypyruvate + NADH + H+ (R01388, EC 1.1.1.29, 1.1.1.81). Catalysed by glycerate dehydrogenase: H9L24_21970; glyoxylate/hydroxypyruvate/2-ketogluconate reductase: H9L24_06990; glyoxylate/hydroxypyruvate reductase: H9L24_17460.
- Hydroxypyruvate <=> D-Glycerate. D-Glycerate + NADP+ <=> Hydroxypyruvate + NADPH + H+ (R01392, EC 1.1.1.79, 1.1.1.81). Catalysed by glyoxylate/hydroxypyruvate/2-ketogluconate reductase: H9L24_06990; glyoxylate/hydroxypyruvate reductase: H9L24_17460.
- Glycine <=> Ammonia. Glycine + Tetrahydrofolate + NAD+ <=> 5,10-Methylenetetrahydrofolate + Ammonia + CO2 + NADH + H+ (R01221, EC 1.4.1.27). Catalysed by glycine cleavage system P protein (glycine dehydrogenase): gcvP (H9L24_05935); dihydrolipoyl dehydrogenase: lpdA (H9L24_03625), lpdA (H9L24_05140); glycine cleavage system T protein (aminomethyltransferase): gcvT (H9L24_05925); glycine cleavage system H protein: gcvH (H9L24_05930).
- 2,5-Diamino-6-(5-phospho-D-ribosylamino)pyrimidin-4(3H)-one <=> 5-Amino-6-(5'-phosphoribosylamino)uracil. 2,5-Diamino-6-(5-phospho-D-ribosylamino)pyrimidin-4(3H)-one + H2O <=> 5-Amino-6-(5'-phosphoribosylamino)uracil + Ammonia (R03459, EC 3.5.4.26). Catalysed by diaminohydroxyphosphoribosylaminopyrimidine deaminase / 5-amino-6-(5-phosphoribosylamino)uracil reductase: ribD (H9L24_09200).
- 5-Amino-6-(5'-phosphoribosylamino)uracil <=> 5-Amino-6-(5'-phospho-D-ribitylamino)uracil. 5-Amino-6-(5'-phospho-D-ribitylamino)uracil + NADP+ <=> 5-Amino-6-(5'-phosphoribosylamino)uracil + NADPH + H+ (R03458, EC 1.1.1.193). Catalysed by diaminohydroxyphosphoribosylaminopyrimidine deaminase / 5-amino-6-(5-phosphoribosylamino)uracil reductase: ribD.
- 5-Amino-6-(5'-phospho-D-ribitylamino)uracil <=> 5-Amino-6-(1-D-ribitylamino)uracil. 5-Amino-6-(5'-phospho-D-ribitylamino)uracil + H2O <=> 5-Amino-6-(1-D-ribitylamino)uracil + Orthophosphate (R07280, EC 3.1.3.104). Catalysed by FMN hydrolase / 5-amino-6-(5-phospho-D-ribitylamino)uracil phosphatase: H9L24_00400.
- 5-Amino-6-(1-D-ribitylamino)uracil + L-3,4-Dihydroxybutan-2-one 4-phosphate <=> 6,7-Dimethyl-8-(D-ribityl)lumazine. 5-Amino-6-(1-D-ribitylamino)uracil + L-3,4-Dihydroxybutan-2-one 4-phosphate <=> 6,7-Dimethyl-8-(D-ribityl)lumazine + 2 H2O + Orthophosphate (R04457, EC 2.5.1.78). Catalysed by 6,7-dimethyl-8-ribityllumazine synthase: H9L24_08430, H9L24_21210.
- 6,7-Dimethyl-8-(D-ribityl)lumazine <=> Riboflavin. 2 6,7-Dimethyl-8-(D-ribityl)lumazine <=> Riboflavin + 5-Amino-6-(1-D-ribitylamino)uracil (R00066, EC 2.5.1.9). Catalysed by riboflavin synthase: H9L24_16275.
- Riboflavin <=> FMN. ATP + Riboflavin <=> ADP + FMN (R00549, EC 2.7.1.26). Catalysed by riboflavin kinase / FMN adenylyltransferase: H9L24_10445.
- FMN <=> FAD. ATP + FMN <=> Diphosphate + FAD (R00161, EC 2.7.7.2). Catalysed by riboflavin kinase / FMN adenylyltransferase: H9L24_10445.
- Demethylmenaquinol <=> Menaquinol. Demethylmenaquinol + S-Adenosyl-L-methionine <=> Menaquinol + S-Adenosyl-L-homocysteine (R09736, EC 2.1.1.163). Catalysed by demethylmenaquinone methyltransferase / 2-methoxy-6-polyprenyl-1,4-benzoquinol methylase: ubiE.
- D-Fructose 6-phosphate <=> D-Mannose 6-phosphate. D-Mannose 6-phosphate <=> D-Fructose 6-phosphate (R00772, EC 5.3.1.8). Catalysed by mannose-1-phosphate guanylyltransferase / mannose-6-phosphate isomerase: H9L24_19315.
- D-Mannose 6-phosphate <=> D-Mannose 1-phosphate (R01818, EC 5.4.2.8). Catalysed by phosphomannomutase: H9L24_04975.
- D-Mannose 1-phosphate <=> GDP-mannose. GTP + D-Mannose 1-phosphate <=> Diphosphate + GDP-mannose (R00885, EC 2.7.7.13). Catalysed by mannose-1-phosphate guanylyltransferase / mannose-6-phosphate isomerase: H9L24_19315.
- Uroporphyrinogen III <=> Precorrin 2. 2 S-Adenosyl-L-methionine + Uroporphyrinogen III <=> 2 S-Adenosyl-L-homocysteine + Precorrin 2 (R03194, EC 2.1.1.107). Catalysed by uroporphyrin-III C-methyltransferase: cobA (H9L24_21880).
- Anthranilate <=> Anthraniloyl-CoA. ATP + Anthranilate + CoA <=> AMP + Diphosphate + Anthraniloyl-CoA (R00982, EC 6.2.1.32). Catalysed by 2-aminobenzoate-CoA ligase: H9L24_13505.
- Anthraniloyl-CoA <=> 2-Methylquinolin-4-ol. Anthraniloyl-CoA + 2 Malonyl-CoA <=> 2-Methylquinolin-4-ol + 3 CO2 + 3 CoA (R12049, EC 2.3.1.-). Catalysed by acyl carrier protein: acpP (H9L24_09655), H9L24_15410.
- Indoleglycerol phosphate <=> Indole. Indoleglycerol phosphate <=> Indole + D-Glyceraldehyde 3-phosphate (R02340, EC 4.2.1.20). Catalysed by tryptophan synthase alpha chain: H9L24_09465; tryptophan synthase beta chain: trpB.
- L-Methionine <=> S-Adenosyl-L-methionine. Orthophosphate + Diphosphate + S-Adenosyl-L-methionine <=> ATP + L-Methionine + H2O (R00177, EC 2.5.1.6). Catalysed by S-adenosylmethionine synthetase: H9L24_19410.
- dTDP-4-oxo-6-deoxy-D-glucose <=> dTDP-3,4-dioxo-2,6-dideoxy-D-glucose. dTDP-4-oxo-6-deoxy-D-glucose <=> dTDP-3,4-dioxo-2,6-dideoxy-D-glucose + H2O (R05518, EC 4.2.1.159). Catalysed by dTDP-4-dehydro-6-deoxy-alpha-D-glucopyranose 2,3-dehydratase: H9L24_02340.
- Prephenate <=> L-Arogenate. Oxaloacetate + L-Arogenate <=> L-Aspartate + Prephenate (R01731, EC 2.6.1.57). Catalysed by aromatic-amino-acid transaminase: H9L24_05270.
- L-Arogenate <=> L-Phenylalanine. L-Arogenate <=> L-Phenylalanine + H2O + CO2 (R00691, EC 4.2.1.51, 4.2.1.91). Catalysed by cyclohexadienyl dehydratase: H9L24_04265; chorismate mutase / prephenate dehydratase: pheA.
- L-Glutamate + L-Cysteine => gamma-L-Glutamyl-L-cysteine. ATP + L-Glutamate + L-Cysteine <=> ADP + Orthophosphate + gamma-L-Glutamyl-L-cysteine (R00894, EC 6.3.2.2). Catalysed by glutamate---cysteine ligase: gshA (H9L24_17225).

The pathway described above: Biosynthesis of secondary metabolites - Paenacidovorax monticola
KEGG pathway amon01110
Class: Pathway map
